One subsystem of AGORA2 Klebsiella pneumoniae PR04, a genome-scale metabolic model of Klebsiella pneumoniae PR04, version 2.01: 34 reactions and 55 genes.
Reactions are grouped by the subsystem they have in other AGORA2 strains.

1. 2-Hydroxy-3-keto-5-methylthiopentenyl-1-phosphate isomerase, EC 5.3.2.5
   2-Hydroxy-3-keto-5-methylthiopentenyl-1-phosphate -> 2,3-diketo-5-methylthio-1-phosphopentane  (cytoplasm)
   Genes: G421_RS21110

2. Acireductone Synthase (Homo Sapiens)
   2,3-diketo-5-methylthio-1-phosphopentane + Water -> 1,2-Dihydroxy-5-(Methylthio)Pent-1-En-3-One + proton + hydrogenphosphate  (cytoplasm)
   Genes: G421_RS21110

3. Acireductone Dixoygenase 1 (Homo Sapiens)
   1,2-Dihydroxy-5-(Methylthio)Pent-1-En-3-One + O2 -> 2-keto-4-methylthiobutyrate + Formate + proton  (cytoplasm)
   Genes: G421_RS21115

4. 2-keto-4-methylthiobutyrate transamination, EC 2.6.1.5, 2.6.1.57
   2-keto-4-methylthiobutyrate + L-glutamate -> 2-Oxoglutarate + L-methionine  (cytoplasm)
   Genes: G421_RS21105

5. Cysteine Transaminase, EC 2.6.1.1, 2.6.1.3
   2-Oxoglutarate + L-cysteine <-> L-glutamate + 3-mercaptopyruvate  (cytoplasm)
   Genes: WP_002883310.1

6. 3-Mercaptopyruvate:Cyanide Sulfurtransferase, EC 2.8.1.2
   3-mercaptopyruvate + Sulfite -> Pyruvate + thiosulfate(2-)  (cytoplasm)
   Genes: WP_002895580.1 or G421_RS18750

7. 3-sulfolactate bisulfite-lyase
   3-Sulfolactate <-> proton + Pyruvate + Sulfite  (cytoplasm)
   Genes: G421_RS15920 or WP_002907764.1 or WP_004200207.1

8. cysteine synthase (Thiosulfate), EC 2.5.1.47
   O-Acetyl-L-serine + Reduced thioredoxin + thiosulfate(2-) <-> Acetate + L-cysteine + proton + Sulfite + Oxidized thioredoxin  (cytoplasm)
   Genes: G421_RS14485 or WP_002891871.1

9. Cysteine Desulfhydrase, EC 4.4.1.1
   L-cysteine + Water -> Hydrogen sulfide + Ammonium + Pyruvate  (cytoplasm)
   Genes: G421_RS17510 or WP_038808249.1 or WP_004149836.1 or G421_RS17420

10. cysteine synthase, EC 2.5.1.47
   O-Acetyl-L-serine + Hydrogen sulfide -> Acetate + L-cysteine + proton  (cytoplasm)
   Genes: 1279040.3.2837_7.peg or 1279040.3.2845_5.peg or 1279040.3.3413_8.peg or 1279040.3.763_7.peg

11. O-Acetyl-L-homoserine succinate-lyase (adding cysteine), EC 2.5.1.48
   O-Acetyl-L-homoserine + L-cysteine -> Acetate + L-cystathionine + proton  (cytoplasm)
   Genes: 1279040.3.3491.peg

12. Cystathionine G-Lyase, EC 4.4.1.1
   L-cystathionine + Water -> 2-Oxobutanoate + L-cysteine + Ammonium  (cytoplasm)
   Genes: G421_RS17510

13. O-succinylhomoserine lyase (elimination), reversible, EC 4.2.99.9
   Water + O-Succinyl-L-homoserine <-> 2-Oxobutanoate + proton + Ammonium + Succinate  (cytoplasm)
   Genes: WP_004150388.1 or G421_RS17900

14. O-succinylhomoserine lyase reversible, EC 4.2.99.9
   L-cysteine + O-Succinyl-L-homoserine <-> L-cystathionine + proton + Succinate  (cytoplasm)
   Genes: G421_RS17900 or WP_004150388.1

15. cystathionine b-lyase, EC 4.4.1.8
   L-cystathionine + Water -> L-homocysteine + Ammonium + Pyruvate  (cytoplasm)
   Genes: G421_RS17420 or WP_038808249.1 or WP_004149836.1

16. Adenosylhomocysteinase, EC 3.3.1.1
   S-Adenosyl-L-homocysteine + Water <-> Adenosine + L-homocysteine  (cytoplasm)
   Genes: G421_RS00300 or WP_004184774.1 or WP_020324582.1 or G421_RS04430 or WP_004144609.1 or WP_004214561.1

17. Cystathionine Beta-Synthase, EC 4.2.1.22
   L-homocysteine + L-serine -> L-cystathionine + Water  (cytoplasm)
   Genes: 1279040.3.2837_7.peg or 1279040.3.2845_5.peg or 1279040.3.3413_8.peg or 1279040.3.763_7.peg

18. homocysteine S-methyltransferase, EC 2.1.1.10
   S-Adenosyl-L-methionine + L-homocysteine -> S-Adenosyl-L-homocysteine + proton + L-methionine  (cytoplasm)
   Genes: 1279040.3.866.peg

19. Methyltransferase, EC 2.1.1.-
   5 Methyltetrahydropteroyltri L glutamate + S-Adenosyl-L-homocysteine + proton <-> S-Adenosyl-L-methionine + Tetrahydropteroyltri L glutamate  (cytoplasm)
   Genes: G421_RS20290 or WP_029602804.1 or G421_RS19465

20. S-adenosyl-L-methionine:(S)-coclaurine-N-methyltransferase
   S-Adenosyl-L-methionine + (S)-Coclaurine <-> S-Adenosyl-L-homocysteine + proton + (S)-N-Methylcoclaurine  (cytoplasm)
   Genes: G421_RS12405 or WP_004176221.1

21. S-adenosylhomocysteine nucleosidase reversible, EC 3.2.2.9
   S-Adenosyl-L-homocysteine + Water <-> Adenine + S-Ribosyl-L-homocysteine  (cytoplasm)
   Genes: G421_RS25165 and G421_RS25165

22. S-ribosylhomocysteine cleavage enzyme, EC 4.4.1.21
   S-Ribosyl-L-homocysteine -> 4,5-dihydroxy-2,3-pentanedione + L-homocysteine  (cytoplasm)
   Genes: WP_002914351.1 or G421_RS19140

23. Homocysteine Methyltransferase, EC 2.1.1.10
   L-homocysteine + S-Methyl-L-methionine -> proton + 2 L-methionine  (cytoplasm)
   Genes: G421_RS04470 or WP_004144601.1

24. Methionine Adenosyltransferase, EC 2.5.1.6
   ATP + Water + L-methionine -> S-Adenosyl-L-methionine + hydrogenphosphate + Diphosphate  (cytoplasm)

25. S-adenosyl-L-methionine:S-adenosyl-L-methionine 3-amino-3-carboxypropyltransferase
   3 S-Adenosyl-L-methionine <-> 3 5-Methylthioadenosine + 4 proton + Nicotianamine  (cytoplasm)
   Genes: WP_002891871.1 or G421_RS14485

26. L-methionine-S-oxide reductase, reversible, EC 1.8.4.13, 1.8.4.14
   L-Methionine Sulfoxide + Reduced thioredoxin <-> Water + L-methionine + Oxidized thioredoxin  (cytoplasm)
   Genes: G421_RS11410

27. Methionine Synthase, EC 2.1.1.13
   5-Methyltetrahydrofolate + L-homocysteine -> proton + L-methionine + 5,6,7,8-Tetrahydrofolate  (cytoplasm)
   Genes: 1279040.3.1629.peg

28. 5 methyltetrahydropteroyltriglutamate homocysteine S methyltransferase, EC 2.1.1.14
   5 Methyltetrahydropteroyltri L glutamate + L-homocysteine -> L-methionine + Tetrahydropteroyltri L glutamate  (cytoplasm)
   Genes: 1279040.3.2471_20.peg or 1279040.3.3795_18.peg or 1279040.3.3946_18.peg

29. 3-Mercaptolactate:NAD+ Oxidoreductase, EC 1.1.1.27
   3-Mercaptolactate + Nicotinamide adenine dinucleotide <-> proton + 3-mercaptopyruvate + Nicotinamide adenine dinucleotide - reduced  (cytoplasm)
   Genes: G421_RS19515 or G421_RS12480 or G421_RS09545 or WP_002904491.1

30. 3-Mercaptopyruvate Sulfurtransferase, EC 2.8.1.2
   hydrogen cyanide + 3-mercaptopyruvate -> proton + Pyruvate + thiocyanate  (cytoplasm)
   Genes: WP_002895580.1 or G421_RS18750

31. homoserine O-succinyltransferase, EC 2.3.1.46
   L-homoserine + Succinyl-CoA -> Coenzyme A + O-Succinyl-L-homoserine  (cytoplasm)
   Genes: 1279040.3.1624.peg

32. RE3009C
   Phosphoadenosine phosphosulfate + Reduced thioredoxin -> 2 proton + adenosine 3,5-bismonophosphate(4-) + Sulfite + Oxidized thioredoxin  (cytoplasm)
   Genes: (G421_RS04650 and unknown gene) or WP_032411192.1 or WP_004146572.1

33. Serine acetyltransferase (EC 2.3.1.30)
   Acetyl-CoA + L-serine -> O-Acetyl-L-serine + Coenzyme A  (cytoplasm)
   Genes: 1279040.3.1890_1.peg

34. L-Serine Ammonia-Lyase Ec:4.3.1.17
   L-serine -> Ammonium + Pyruvate  (cytoplasm)
   Genes: (G421_RS01590 or G421_RS04780) and (G421_RS01590 or G421_RS04780)

Subsystem: Methionine and cysteine metabolism